One subsystem of 180295.0 (lanl/friendlyNets), a genome-scale metabolic model of Atopostipes suicloacalis: 7 reactions and 9 genes.
The model file names no subsystems; reactions are grouped by the subsystem or pathway that their identifiers have in BiGG, VMH, KEGG or MetaCyc, so a group may be only a fragment of its pathway.

1. Succinate-semialdehyde:NAD+ oxidoreductase, EC 1.2.1.16, 1.2.1.24
   4-Oxobutanoate + H2O + NAD → NADH + Succinate + 2 H+  (cytosol)
   Genes: SHE71490.1

2. Carbon-dioxide:ammonia ligase (ADP-forming,carbamate-phosphorylating), EC 6.3.4.16, 6.3.4.16-
   H2O + 2 ATP + CO2 + NH3 → Carbamoylphosphate + 2 ADP + Phosphate + 3 H+  (cytosol)
   Genes: SHE94553.1

3. L-Alanine:NAD+ oxidoreductase (deaminating), EC 1.4.1.1
   H2O + NAD + L-Alanine ⇌ NADH + NH3 + Pyruvate + H+  (cytosol)
   Genes: SHE32684.1 or SHE38303.1

4. L-Aspartate ammonia-lyase, EC 3.5.1.38, 4.3.1.1
   NH3 + Fumarate → L-Aspartate  (cytosol)

5. aspartate racemase, EC 5.1.1.13
   L-Aspartate ⇌ D-Aspartate  (cytosol)
   Genes: SHE67004.1

6. L-Aspartate:2-oxoglutarate aminotransferase, EC 2.6.1.1
   2-Oxoglutarate + L-Aspartate ⇌ L-Glutamate + Oxaloacetate  (cytosol)
   Genes: SHE65926.1 or SHE32306.1 or SHE82045.1

7. L-Glutamate:NADP+ oxidoreductase (deaminating), EC 1.4.1.3, 1.4.1.4
   H2O + NADP + L-Glutamate ⇌ NADPH + NH3 + 2-Oxoglutarate + H+  (cytosol)
   Genes: SHE87483.1

Subsystem: Alanine, aspartate and glutamate metabolism